Enterobacter-Hormaechei (paromita98/RECONSTRUCTION-OF-GENOME-SCALE-METABOLIC-MODEL): lipoate salvage II
Organism: Enterobacter hormaechei
3 reactions and 1 gene.

- ATP + Lipoate => PPi + Lipoyl-AMP in the cytosol. ATP:lipoate adenylyltransferase (EC 6.3.1.20, 2.7.7.63), encoded by NZ_CP035385_1_624389_623376.
- Apoprotein + Lipoyl-AMP => 2 H+ + AMP + Protein N6-(lipoyl)lysine in the cytosol. rxn07585 (EC 6.3.1.20, 2.7.7.63), encoded by NZ_CP035385_1_624389_623376.
- ATP + (R)-Lipoic acid => PPi + Lipoyl-AMP in the cytosol. ATP:lipoate adenylyltransferase (EC 6.3.1.20, 2.7.7.63), encoded by NZ_CP035385_1_624389_623376.